Pathway: Biosynthesis of nucleotide sugars - Novosphingobium sp. PP1Y
KEGG pathway npp01250
Organism: Novosphingobium sp. PP1Y (Prokaryotes > Bacteria > Alphaproteobacteria > Novosphingobium)
The steps and any description are KEGG's general ones. This genome's genes are matched to them by orthology.
Class: Pathway map

UDP-GlcNAc biosynthesis, prokaryotes, Fru-6P => UDP-GlcNAc (module M00909, complete in this genome)
1) D-Fructose 6-phosphate => D-Glucosamine 6-phosphate. L-Glutamine + D-Fructose 6-phosphate <=> L-Glutamate + D-Glucosamine 6-phosphate (R00768, EC 2.6.1.16). Catalysed by glutamine---fructose-6-phosphate transaminase (isomerizing): PP1Y_AT20584.
2) D-Glucosamine 6-phosphate => alpha-D-Glucosamine 1-phosphate. alpha-D-Glucosamine 1-phosphate <=> D-Glucosamine 6-phosphate (R02060, EC 5.4.2.10). Catalysed by phosphoglucosamine mutase: PP1Y_AT2169.
3) alpha-D-Glucosamine 1-phosphate => N-Acetyl-alpha-D-glucosamine 1-phosphate. Acetyl-CoA + alpha-D-Glucosamine 1-phosphate <=> CoA + N-Acetyl-alpha-D-glucosamine 1-phosphate (R05332, EC 2.3.1.157). Catalysed by bifunctional UDP-N-acetylglucosamine pyrophosphorylase / glucosamine-1-phosphate N-acetyltransferase: PP1Y_AT20610.
4) N-Acetyl-alpha-D-glucosamine 1-phosphate => UDP-N-acetyl-alpha-D-glucosamine. UTP + N-Acetyl-alpha-D-glucosamine 1-phosphate <=> Diphosphate + UDP-N-acetyl-alpha-D-glucosamine (R00416, EC 2.7.7.23). Catalysed by bifunctional UDP-N-acetylglucosamine pyrophosphorylase / glucosamine-1-phosphate N-acetyltransferase: PP1Y_AT20610.

UDP-Glc biosynthesis, Glc => UDP-Glc (module M00549, complete in this genome)
1) alpha-D-Glucose => alpha-D-Glucose 6-phosphate. ATP + alpha-D-Glucose <=> ADP + alpha-D-Glucose 6-phosphate (R01786, EC 2.7.1.2). Catalysed by glucokinase: PP1Y_AT6927.
2) alpha-D-Glucose 6-phosphate => D-Glucose 1-phosphate. D-Glucose 1-phosphate <=> alpha-D-Glucose 6-phosphate (R00959, EC 5.4.2.2). Catalysed by phosphoglucomutase: PP1Y_AT23706, PP1Y_AT30169.
3) D-Glucose 1-phosphate => UDP-glucose. UTP + D-Glucose 1-phosphate <=> Diphosphate + UDP-glucose (R00289, EC 2.7.7.9). Catalysed by UTP--glucose-1-phosphate uridylyltransferase: PP1Y_AT752.

UDP-Xyl/L-Ara biosynthesis, UDP-Glc => UDP-Xyl => UDP-L-Ala (module M00997, complete in this genome)
1) UDP-glucose => UDP-glucuronate. UDP-glucose + H2O + 2 NAD+ <=> UDP-glucuronate + 2 NADH + 2 H+ (R00286, EC 1.1.1.22). Catalysed by UDPglucose 6-dehydrogenase: PP1Y_AT7868.
2) UDP-glucuronate => UDP-D-xylose. UDP-glucuronate <=> UDP-D-xylose + CO2 (R01384, EC 4.1.1.35). Catalysed by UDP-glucuronate decarboxylase: PP1Y_AT7958.
3) UDP-D-xylose <=> UDP-L-arabinose. UDP-L-arabinose <=> UDP-D-xylose (R01473, EC 5.1.3.5). Catalysed by UDP-arabinose 4-epimerase: PP1Y_AT7948.

GDP-Man biosynthesis, Fru-6P => GDP-Man (module M01000, complete in this genome)
1) D-Fructose 6-phosphate <=> D-Mannose 6-phosphate. D-Mannose 6-phosphate <=> D-Fructose 6-phosphate (R00772, EC 5.3.1.8). Catalysed by mannose-6-phosphate isomerase: PP1Y_AT18169.
2) D-Mannose 6-phosphate <=> D-Mannose 1-phosphate (R01818, EC 5.4.2.8). Catalysed by phosphomannomutase: PP1Y_AT35976, PP1Y_Lpl800.
3) D-Mannose 1-phosphate => GDP-mannose. GTP + D-Mannose 1-phosphate <=> Diphosphate + GDP-mannose (R00885, EC 2.7.7.13). Catalysed by mannose-1-phosphate guanylyltransferase: PP1Y_AT8193.

GDP-6-deoxy-Tal biosynthesis, GDP-Man => GDP-6-deoxy-Tal (module M01019, complete in this genome)
1) GDP-mannose => GDP-4-dehydro-6-deoxy-D-mannose. GDP-mannose <=> GDP-4-dehydro-6-deoxy-D-mannose + H2O (R00888, EC 4.2.1.47). Catalysed by GDPmannose 4,6-dehydratase: PP1Y_Lpl601.
2) GDP-4-dehydro-6-deoxy-D-mannose => GDP-6-deoxy-D-talose. GDP-6-deoxy-D-talose + NAD+ <=> GDP-4-dehydro-6-deoxy-D-mannose + NADH + H+ (R03396, EC 1.1.1.135). Catalysed by GDP-6-deoxy-D-talose 4-dehydrogenase: PP1Y_Lpl613. Alternatively: GDP-6-deoxy-D-talose + NADP+ <=> GDP-4-dehydro-6-deoxy-D-mannose + NADPH + H+ (R03398, EC 1.1.1.135). Catalysed by GDP-6-deoxy-D-talose 4-dehydrogenase: PP1Y_Lpl613.

UDP-ManNAcA biosynthesis, UDP-GlcNAc => UDP-ManNAcA (module M01014, complete in this genome)
1) UDP-N-acetyl-alpha-D-glucosamine <=> UDP-N-acetyl-D-mannosamine (R00420, EC 5.1.3.14). Catalysed by UDP-N-acetylglucosamine 2-epimerase (non-hydrolysing): PP1Y_AT4571.
2) UDP-N-acetyl-D-mannosamine => UDP-N-acetyl-D-mannosaminouronate. UDP-N-acetyl-D-mannosamine + 2 NAD+ + H2O <=> UDP-N-acetyl-D-mannosaminouronate + 2 NADH + 2 H+ (R03317, EC 1.1.1.336). Catalysed by UDP-N-acetyl-D-mannosaminuronic acid dehydrogenase: PP1Y_AT4562.

CMP-KDO biosynthesis, ribulose-5P => CMP-KDO (module M00063, partly present)
1) D-Ribulose 5-phosphate => D-Arabinose 5-phosphate. D-Arabinose 5-phosphate <=> D-Ribulose 5-phosphate (R01530, EC 5.3.1.13). Catalysed by arabinose-5-phosphate isomerase: PP1Y_Mpl11467.
2) D-Arabinose 5-phosphate => 3-Deoxy-D-manno-octulosonate 8-phosphate. 3-Deoxy-D-manno-octulosonate 8-phosphate + Orthophosphate <=> Phosphoenolpyruvate + D-Arabinose 5-phosphate + H2O (R03254, EC 2.5.1.55). Catalysed by 2-dehydro-3-deoxyphosphooctonate aldolase (KDO 8-P synthase): PP1Y_Lpl548, PP1Y_Mpl11459.
3) 3-Deoxy-D-manno-octulosonate 8-phosphate => 3-Deoxy-D-manno-octulosonate. Reaction R03350. No gene is listed for this step.
4) 3-Deoxy-D-manno-octulosonate => CMP-3-deoxy-D-manno-octulosonate. CTP + 3-Deoxy-D-manno-octulosonate <=> Diphosphate + CMP-3-deoxy-D-manno-octulosonate (R03351, EC 2.7.7.38). Catalysed by 3-deoxy-manno-octulosonate cytidylyltransferase (CMP-KDO synthetase): PP1Y_Mpl11479.

UDP-MurNAc biosynthesis, anhMurNAc => UDP-MurNAc (module M00996, partly present)
1) 1,6-Anhydro-N-acetyl-beta-muramate => N-Acetylmuramic acid 6-phosphate. Reaction R12755. No gene is listed for this step.
2) N-Acetylmuramic acid 6-phosphate => N-Acetylmuramate. Reaction R11785. No gene is listed for this step.
3) N-Acetylmuramate => N-Acetylmuramic acid alpha-1-phosphate. N-Acetylmuramate + ATP <=> N-Acetylmuramic acid alpha-1-phosphate + ADP (R11024, EC 2.7.1.221). Catalysed by N-acetylmuramate 1-kinase: PP1Y_AT29427.
4) N-Acetylmuramic acid alpha-1-phosphate => UDP-N-acetylmuramate. N-Acetylmuramic acid alpha-1-phosphate + UTP <=> UDP-N-acetylmuramate + Diphosphate (R11025, EC 2.7.7.99). Catalysed by N-acetyl-alpha-D-muramate 1-phosphate uridylyltransferase: PP1Y_AT29422.

Further reactions
* UDP-N-acetyl-alpha-D-glucosamine => UDP-N-acetyl-3-(1-carboxyvinyl)-D-glucosamine. Phosphoenolpyruvate + UDP-N-acetyl-alpha-D-glucosamine <=> UDP-N-acetyl-3-(1-carboxyvinyl)-D-glucosamine + Orthophosphate (R00660, EC 2.5.1.7). Catalysed by UDP-N-acetylglucosamine 1-carboxyvinyltransferase: PP1Y_AT764.
* UDP-glucuronate <=> UDP-D-galacturonate (R01385, EC 5.1.3.6). Catalysed by UDP-glucuronate 4-epimerase: PP1Y_AT8131.
* UDP-glucose <=> UDP-alpha-D-galactose (R00291, EC 5.1.3.2). Catalysed by UDP-glucose 4-epimerase: PP1Y_AT8122.
* D-Glucose 1-phosphate => ADP-glucose. ATP + D-Glucose 1-phosphate <=> Diphosphate + ADP-glucose (R00948, EC 2.7.7.27). Catalysed by glucose-1-phosphate adenylyltransferase: PP1Y_AT9823.
* alpha-D-Glucose 6-phosphate <=> D-Fructose 6-phosphate (R13199, EC 5.3.1.9). Catalysed by glucose-6-phosphate isomerase: PP1Y_AT29797.
* N-Acetyl-D-glucosamine => N-Acetyl-alpha-D-glucosamine 1-phosphate. N-Acetyl-D-glucosamine + ATP <=> N-Acetyl-alpha-D-glucosamine 1-phosphate + ADP (R08968, EC 2.7.1.162, 2.7.1.-). Catalysed by N-acetylmuramate 1-kinase: PP1Y_AT29427.
* D-Fructose => D-Fructose 6-phosphate. ATP + D-Fructose <=> ADP + D-Fructose 6-phosphate (R00760, EC 2.7.1.4). Catalysed by fructokinase: PP1Y_AT36449.

Modules complete in this genome
* UDP-Glc biosynthesis, Glc => UDP-Glc (M00549)
* UDP-GlcNAc biosynthesis, prokaryotes, Fru-6P => UDP-GlcNAc (M00909)
* UDP-Xyl/L-Ara biosynthesis, UDP-Glc => UDP-Xyl => UDP-L-Ala (M00997)
* UDP-GlcA/GalA biosynthesis, UDP-Glc => UDP-GlcA => UDP-GalA (M00999)
* UDP-ManNAcA biosynthesis, UDP-GlcNAc => UDP-ManNAcA (M01014)
* GDP-Man biosynthesis, Fru-6P => GDP-Man (M01000)
* GDP-6-deoxy-Tal biosynthesis, GDP-Man => GDP-6-deoxy-Tal (M01019)
